Path2Models BMID000000140417: D-Glutamine and D-glutamate metabolism
Organism: Oceanithermus profundus (strain DSM 14977 / NBRC 100410 / VKM B-2274 / 506)
6 reactions and 16 genes.
The model assigns no subsystems; reactions are grouped by the KEGG pathway of their KEGG reaction, so a group may be only a fragment of its pathway. Arrows are two-way because the pipeline did not curate directions.

1. UDP-N-acetylmuramoyl-L-alanine:D-glutamate ligase(ADP-forming) (MNXR5205_i), EC 6.3.2.9
   H(+) + ADP + phosphate + UDP-N-acetylmuramoyl-L-alanyl-D-glutamate(4-) <=> UDP-N-acetylmuramoyl-L-alaninate(3-) + ATP + D-glutamate  (intracellular)
   Genes: Ocepr_1271 or MetaCyc_GH5I_1299_MONOMER

2. glutamate racemase (MNXR31606_i), EC 5.1.1.3
   L-glutamate <=> D-glutamate  (intracellular)
   Genes: Ocepr_1912 or MetaCyc_GH5I_1952_MONOMER

3. UDP-N-acetylmuramate:L-alanine ligase (ADP-forming) (MNXR55986_i), EC 6.3.2.8
   H(+) + UDP-N-acetylmuramoyl-L-alaninate(3-) + ADP + phosphate <=> ATP + L-alanine zwitterion + UDP-N-acetyl-alpha-D-muramate  (intracellular)
   Genes: Ocepr_1274 or MetaCyc_GH5I_1302_MONOMER

4. L-Glutamine amidohydrolase (MNXR32746_i), EC 1.4.1.13, 1.4.7.1, 3.5.1.2, 3.5.1.38, 4.3.3.6, 6.3.5.4, 6.3.5.5
   H2O + L-glutamine zwitterion <=> NH4(+) + L-glutamate  (intracellular)
   Genes: Ocepr_0885 or Ocepr_1976 or MetaCyc_GH5I_1360_MONOMER or MetaCyc_GH5I_788_MONOMER or MetaCyc_GH5I_1188_MONOMER

5. L-glutamate:NAD+ oxidoreductase (deaminating) (MNXR32818_i), EC 1.4.1.2, 1.4.1.3, 1.4.1.4
   H2O + NAD(+) + L-glutamate <=> H(+) + NADH(2-) + NH4(+) + 2-oxoglutarate  (intracellular)
   Genes: Ocepr_1666 or Ocepr_1667 or Ocepr_2121

6. L-Glutamate:NADP+ oxidoreductase (deaminating) (MNXR33333_i), EC 1.4.1.13, 1.4.1.2, 1.4.1.3, 1.4.1.4
   H2O + NADP(+) + L-glutamate <=> H(+) + NH4(+) + 2-oxoglutarate + NADPH  (intracellular)
   Genes: Ocepr_1666 or Ocepr_1667 or Ocepr_2121 or MetaCyc_GH5I_1188_MONOMER or MetaCyc_GH5I_1701_MONOMER or MetaCyc_GH5I_1702_MONOMER